pentose phosphate pathway (non-oxidative branch) in an organism or community that the file does not name
Subsystem of GCA_002222615.2 (dienerlab/2026_strain_course), a genome-scale metabolic model of an organism or community that the file does not name. It holds 14 reactions and 3 genes.

1. Ribulose Phosphate 3 Epimerase (rxn33862_c0), EC 5.1.3.1
   L-ribulose-5-phosphate <=> L-Xylulose 5-phosphate  (cytosol)
   Genes: CP022412_2_1265

2. D-ribose-5-phosphate aldose-ketose-isomerase (rxn00777_c0), EC 5.3.1.6
   ribose-5-phosphate <=> D-Ribulose5-phosphate  (cytosol)

3. D-Ribulose-5-phosphate 3-epimerase (rxn01116_c0), EC 5.1.3.1
   D-Ribulose5-phosphate <=> D-Xylulose5-phosphate  (cytosol)
   Genes: CP022412_2_1265

4. D-Fructose 6-phosphate:D-glyceraldehyde-3-phosphate glycolaldehyde transferase (rxn00785_c0), EC 2.2.1.1
   D-fructose-6-phosphate + Glyceraldehyde3-phosphate <=> D-Xylulose5-phosphate + D-Erythrose4-phosphate  (cytosol)
   Genes: CP022412_2_2023

5. Sedoheptulose-7-phosphate:D-glyceraldehyde-3-phosphate glycolaldehyde transferase (rxn01200_c0), EC 2.2.1.1
   Glyceraldehyde3-phosphate + Sedoheptulose7-phosphate <=> ribose-5-phosphate + D-Xylulose5-phosphate  (cytosol)
   Genes: CP022412_2_2023

6. sedoheptulose-7-phosphate:D-glyceraldehyde-3-phosphate glycolaldehydetransferase (rxn04443_c0), EC 2.2.1.1
   ribose-5-phosphate + Aminofructose 6-phosphate <=> Sedoheptulose7-phosphate + Iminoerythrose 4-phosphate  (cytosol)
   Genes: CP022412_2_2023

7. sedoheptulose-7-phosphate:D-glyceraldehyde-3-phosphate glyceronetransferase (rxn01333_c0), EC 2.2.1.2
   Glyceraldehyde3-phosphate + Sedoheptulose7-phosphate <=> D-fructose-6-phosphate + D-Erythrose4-phosphate  (cytosol)
   Genes: CP022412_2_3221

8. beta-D-Fructose 6-phosphate:D-glyceraldehyde-3-phosphate glycolaldehyde transferase (rxn15271_c0), EC 2.2.1.1
   Glyceraldehyde3-phosphate + 6-O-phosphonato-beta-D-fructofuranose <=> D-Xylulose5-phosphate + D-Erythrose4-phosphate  (cytosol)
   Genes: CP022412_2_2023

9. D-xylulose-5-phosphate:thiamin diphosphate glycolaldehydetransferase (rxn04676_c0), EC 2.2.1.1
   TPP + D-Xylulose5-phosphate <=> Glyceraldehyde3-phosphate + 2-(1,2-Dihydroxyethyl)-TPP  (cytosol)
   Genes: CP022412_2_2023

10. Sedoheptulose-7-phosphate:D-glyceraldehyde-3-phosphate glycolaldehyde transferase (rxn15228_c0), EC 2.2.1.1
   Glyceraldehyde3-phosphate + Sedoheptulose7-phosphate <=> D-Xylulose5-phosphate + alpha-D-Ribose 5-phosphate  (cytosol)
   Genes: CP022412_2_2023

11. D-ribose-5-phosphate aldose-ketose-isomerase (rxn15114_c0), EC 5.3.1.6
   alpha-D-Ribose 5-phosphate <=> D-Ribulose5-phosphate  (cytosol)

12. sedoheptulose-7-phosphate:D-glyceraldehyde-3-phosphate glycolaldehydetransferase (rxn15630_c0), EC 2.2.1.1
   Aminofructose 6-phosphate + alpha-D-Ribose 5-phosphate <=> Sedoheptulose7-phosphate + Iminoerythrose 4-phosphate  (cytosol)
   Genes: CP022412_2_2023

13. D-Sedoheptulose-7-phosphate:thiamin diphosphate glycolaldehydetransferase (rxn04678_c0), EC 2.2.1.1
   TPP + Sedoheptulose7-phosphate <=> ribose-5-phosphate + 2-(1,2-Dihydroxyethyl)-TPP  (cytosol)
   Genes: CP022412_2_2023

14. D-Sedoheptulose-7-phosphate:thiamin diphosphate glycolaldehydetransferase (rxn15640_c0), EC 2.2.1.1
   TPP + Sedoheptulose7-phosphate <=> 2-(1,2-Dihydroxyethyl)-TPP + alpha-D-Ribose 5-phosphate  (cytosol)
   Genes: CP022412_2_2023

Genes: CP022412_2_2023, CP022412_2_1265, CP022412_2_3221